AGORA2 Pseudomonas putida BIRD 1: Fatty acid synthesis (part 1 of 2)
Organism: Pseudomonas putida BIRD 1
124 reactions and 38 genes.
Reactions are grouped by the subsystem they have in other AGORA2 strains.

1. 10-methyl-undecanoyl-ACPmalonyl-[acyl-carrier-protein] C-acyltransferase (decarboxylating) (3OAS10M11), EC 2.3.1.41
   10-methyl-undecanoyl-ACP + H+ + Malonyl-[acyl-carrier protein] => 12-methyl-3-oxo-tridecanoyl-ACP + acyl carrier protein + CO2  (cytoplasm)
   Genes: (PPUBIRD1_RS12455 or PPUBIRD1_RS18780) and PPUBIRD1_RS07400
   MetaNetX MNXR47572

2. 12-methyl-3-oxo-tridecanoyl-ACPNADP+ oxidoreductase (3OAR12M13), EC 1.1.1.100
   12-methyl-3-oxo-tridecanoyl-ACP + H+ + NADPH <=> 12-methyl-3-hydroxy-tridecanoyl-ACP + NADP+  (cytoplasm)
   Genes: PPUBIRD1_RS16095 or PPUBIRD1_RS17625 or PPUBIRD1_RS15900 or PPUBIRD1_RS18790 or PPUBIRD1_RS12355 or PPUBIRD1_RS00190 or PPUBIRD1_RS14815 or PPUBIRD1_RS10615 or PPUBIRD1_RS12375 or PPUBIRD1_RS03890 or PPUBIRD1_RS16145 or PPUBIRD1_RS03175
   MetaNetX MNXR27700

3. 12-methyl-tridecanoyl-ACPmalonyl-[acyl-carrier-protein] C-acyltransferase (decarboxylating) (3OAS12M13), EC 2.3.1.41
   12-methyl-tridecanoyl-ACP + H+ + Malonyl-[acyl-carrier protein] => 14-methyl-3-oxo-pentadecanoyl-ACP + acyl carrier protein + CO2  (cytoplasm)
   Genes: PPUBIRD1_RS07400 and (PPUBIRD1_RS12455 or PPUBIRD1_RS18780)
   MetaNetX MNXR47573

4. 14-methyl-3-oxo-pentadecanoyl-ACPNADP+ oxidoreductase (3OAR14M15), EC 1.1.1.100
   14-methyl-3-oxo-pentadecanoyl-ACP + H+ + NADPH <=> 14-methyl-3-hydroxy-pentadecanoyl-ACP + NADP+  (cytoplasm)
   Genes: PPUBIRD1_RS03175 or PPUBIRD1_RS03890 or PPUBIRD1_RS16145 or PPUBIRD1_RS12375 or PPUBIRD1_RS14815 or PPUBIRD1_RS10615 or PPUBIRD1_RS00190 or PPUBIRD1_RS18790 or PPUBIRD1_RS15900 or PPUBIRD1_RS12355 or PPUBIRD1_RS17625 or PPUBIRD1_RS16095
   MetaNetX MNXR27704

5. 3-oxoacyl-[acyl-carrier-protein] synthase (n-C18:0) (3OAS180), EC 2.3.1.41
   H+ + Malonyl-[acyl-carrier protein] + Palmitoyl-ACP (n-C16:0ACP) => 3-Oxooctadecanoyl-[acyl-carrier protein] + acyl carrier protein + CO2  (cytoplasm)
   Genes: (PPUBIRD1_RS18780 or PPUBIRD1_RS12455) and PPUBIRD1_RS07400
   MetaNetX MNXR79893

6. 3-oxoacyl-[acyl-carrier-protein] reductase (n-C18:0) (3OAR180), EC 1.1.1.100
   3-Oxooctadecanoyl-[acyl-carrier protein] + H+ + NADPH <=> (R)-3-Hydroxyoctadecanoyl-[acyl-carrier protein] + NADP+  (cytoplasm)
   Genes: PPUBIRD1_RS16095 or PPUBIRD1_RS17625 or PPUBIRD1_RS10615 or PPUBIRD1_RS14815 or PPUBIRD1_RS15900 or PPUBIRD1_RS18790 or PPUBIRD1_RS00190 or PPUBIRD1_RS12355 or PPUBIRD1_RS12375 or PPUBIRD1_RS03890 or PPUBIRD1_RS16145 or PPUBIRD1_RS03175
   MetaNetX MNXR27735

7. 3-hydroxyacyl-[acyl-carrier-protein] dehydratase (n-C18:0) (3HAD180), EC 4.2.1.59
   (R)-3-Hydroxyoctadecanoyl-[acyl-carrier protein] => H2O + trans-octadec-2-enoyl-[acyl-carrier protein]  (cytoplasm)
   MetaNetX MNXR27736

8. enoyl-[acyl-carrier-protein] reductase (NADH) (n-C18:0) (EAR180x), EC 1.3.1.9
   H+ + NADH + trans-octadec-2-enoyl-[acyl-carrier protein] => NAD+ + Octadecanoyl-ACP (n-C18:0ACP)  (cytoplasm)
   MetaNetX MNXR27738

9. 2-methylpropionyl-ACPmalonyl-[acyl-carrier-protein] C-acyltransferase (decarboxylating) (3OAS2M3), EC 2.3.1.41
   2-methylpropionyl-ACP,isobutyryl-ACP + H+ + Malonyl-[acyl-carrier protein] => 4-methyl-3-oxo-pentanoyl-ACP + acyl carrier protein + CO2  (cytoplasm)
   Genes: (PPUBIRD1_RS18780 or PPUBIRD1_RS12455) and PPUBIRD1_RS07400
   MetaNetX MNXR47568

10. 4-methyl-3-oxo-pentanoyl-ACPNADP+ oxidoreductase (3OAR4M5), EC 1.1.1.100
   4-methyl-3-oxo-pentanoyl-ACP + H+ + NADPH <=> 4-methyl-3-hydroxy-pentanoyl-ACP + NADP+  (cytoplasm)
   Genes: PPUBIRD1_RS14815 or PPUBIRD1_RS10615 or PPUBIRD1_RS15900 or PPUBIRD1_RS18790 or PPUBIRD1_RS00190 or PPUBIRD1_RS12355 or PPUBIRD1_RS17625 or PPUBIRD1_RS16095 or PPUBIRD1_RS03175 or PPUBIRD1_RS16145 or PPUBIRD1_RS03890 or PPUBIRD1_RS12375
   MetaNetX MNXR27684

11. 3-methylbutanoyl-ACPmalonyl-[acyl-carrier-protein] C-acyltransferase (decarboxylating) (3OAS3M4), EC 2.3.1.41
   3-methylbutanoyl-ACP,isovaleryl-ACP + H+ + Malonyl-[acyl-carrier protein] => 5-methyl-3-oxo-hexanoyl-ACP + acyl carrier protein + CO2  (cytoplasm)
   Genes: (PPUBIRD1_RS18780 or PPUBIRD1_RS12455) and PPUBIRD1_RS07400
   MetaNetX MNXR47561

12. 5-methyl-3-oxo-hexanoyl-ACPNADP+ oxidoreductase (3OAR5M6), EC 1.1.1.100
   5-methyl-3-oxo-hexanoyl-ACP + H+ + NADPH <=> 5-methyl-3-hydroxy-hexanoyl-ACP + NADP+  (cytoplasm)
   Genes: PPUBIRD1_RS16145 or PPUBIRD1_RS03890 or PPUBIRD1_RS03175 or PPUBIRD1_RS12375 or PPUBIRD1_RS17625 or PPUBIRD1_RS10615 or PPUBIRD1_RS14815 or PPUBIRD1_RS12355 or PPUBIRD1_RS18790 or PPUBIRD1_RS15900 or PPUBIRD1_RS00190 or PPUBIRD1_RS16095
   MetaNetX MNXR27659

13. 5-methyl-3-hydroxy-hexanoyl-ACP hydro-lyase (3HAD5M6), EC 4.2.1.59
   5-methyl-3-hydroxy-hexanoyl-ACP => 5-methyl-trans-hex-2-enoyl-ACP + H2O  (cytoplasm)
   MetaNetX MNXR27660

14. 5mthex2eACP[c][e]:nad[c]P+ oxidoreductase (A-specific) (EAR5M6), EC 1.3.1.10
   5-methyl-trans-hex-2-enoyl-ACP + H+ + NADPH => 5-methyl-hexanoyl-ACP + NADP+  (cytoplasm)
   MetaNetX MNXR27661

15. 5-methyl-hexanoyl-ACPmalonyl-[acyl-carrier-protein] C-acyltransferase (decarboxylating) (3OAS5M6), EC 2.3.1.41
   5-methyl-hexanoyl-ACP + H+ + Malonyl-[acyl-carrier protein] => 7-methyl-3-oxo-octanoyl-ACP + acyl carrier protein + CO2  (cytoplasm)
   Genes: PPUBIRD1_RS07400 and (PPUBIRD1_RS18780 or PPUBIRD1_RS12455)
   MetaNetX MNXR47562

16. 7-methyl-3-oxo-octanoyl-ACPNADP+ oxidoreductase (3OAR7M8), EC 1.1.1.100
   7-methyl-3-oxo-octanoyl-ACP + H+ + NADPH <=> 7-methyl-3-hydroxy-octanoyl-ACP + NADP+  (cytoplasm)
   Genes: PPUBIRD1_RS16095 or PPUBIRD1_RS17625 or PPUBIRD1_RS14815 or PPUBIRD1_RS10615 or PPUBIRD1_RS15900 or PPUBIRD1_RS18790 or PPUBIRD1_RS12355 or PPUBIRD1_RS00190 or PPUBIRD1_RS12375 or PPUBIRD1_RS03890 or PPUBIRD1_RS16145 or PPUBIRD1_RS03175
   MetaNetX MNXR27663

17. 7-methyl-3-hydroxy-octanoyl-ACP hydro-lyase (3HAD7M8), EC 4.2.1.59
   7-methyl-3-hydroxy-octanoyl-ACP => 7-methyl-trans-oct-2-enoyl-ACP + H2O  (cytoplasm)
   MetaNetX MNXR27664

18. 7mtoct2eACP[c][e]:nad[c]P+ oxidoreductase (A-specific) (EAR7M8), EC 1.3.1.10
   7-methyl-trans-oct-2-enoyl-ACP + H+ + NADPH => 7-methyl-octanoyl-ACP + NADP+  (cytoplasm)
   MetaNetX MNXR27665

19. 7-methyl-octanoyl-ACPmalonyl-[acyl-carrier-protein] C-acyltransferase (decarboxylating) (3OAS7M8), EC 2.3.1.41
   7-methyl-octanoyl-ACP + H+ + Malonyl-[acyl-carrier protein] => 9-methyl-3-oxo-decanoyl-ACP + acyl carrier protein + CO2  (cytoplasm)
   Genes: (PPUBIRD1_RS18780 or PPUBIRD1_RS12455) and PPUBIRD1_RS07400
   MetaNetX MNXR47563

20. 9-methyl-3-oxo-decanoyl-ACPNADP+ oxidoreductase (3OAR9M10), EC 1.1.1.100
   9-methyl-3-oxo-decanoyl-ACP + H+ + NADPH <=> 9-methyl-3-hydroxy-decanoyl-ACP + NADP+  (cytoplasm)
   Genes: PPUBIRD1_RS18790 or PPUBIRD1_RS15900 or PPUBIRD1_RS00190 or PPUBIRD1_RS12355 or PPUBIRD1_RS10615 or PPUBIRD1_RS14815 or PPUBIRD1_RS17625 or PPUBIRD1_RS16095 or PPUBIRD1_RS03175 or PPUBIRD1_RS16145 or PPUBIRD1_RS03890 or PPUBIRD1_RS12375
   MetaNetX MNXR27667

21. 9-methyl-3-hydroxy-decanoyl-ACP hydro-lyase (3HAD9M10), EC 4.2.1.59
   9-methyl-3-hydroxy-decanoyl-ACP => 9-methyl-trans-dec-2-enoyl-ACP + H2O  (cytoplasm)
   MetaNetX MNXR27668

22. 9-methyl-trans-dec-2-enoyl-ACPNAD+ oxidoreductase (A-specific) (EAR9M10x), EC 1.3.1.9
   9-methyl-trans-dec-2-enoyl-ACP + H+ + NADH => 9-methyl-decanoyl-ACP + NAD+  (cytoplasm)
   MetaNetX MNXR27715

23. 9-methyl-decanoyl-ACPmalonyl-[acyl-carrier-protein] C-acyltransferase (decarboxylating) (3OAS9M10), EC 2.3.1.41
   9-methyl-decanoyl-ACP + H+ + Malonyl-[acyl-carrier protein] => 11-methyl-3-oxo-dodecanoyl-ACP + acyl carrier protein + CO2  (cytoplasm)
   Genes: PPUBIRD1_RS07400 and (PPUBIRD1_RS18780 or PPUBIRD1_RS12455)
   MetaNetX MNXR47564

24. 11-methyl-3-oxo-dodecanoyl-ACPNADP+ oxidoreductase (3OAR11M12), EC 1.1.1.100
   11-methyl-3-oxo-dodecanoyl-ACP + H+ + NADPH <=> 11-methyl-3-hydroxy-dodecanoyl-ACP + NADP+  (cytoplasm)
   Genes: PPUBIRD1_RS12375 or PPUBIRD1_RS16145 or PPUBIRD1_RS03890 or PPUBIRD1_RS03175 or PPUBIRD1_RS16095 or PPUBIRD1_RS17625 or PPUBIRD1_RS14815 or PPUBIRD1_RS10615 or PPUBIRD1_RS18790 or PPUBIRD1_RS15900 or PPUBIRD1_RS00190 or PPUBIRD1_RS12355
   MetaNetX MNXR27671

25. 11-methyl-3-hydroxy-dodecanoyl-ACP hydro-lyase (3HAD11M12), EC 4.2.1.59
   11-methyl-3-hydroxy-dodecanoyl-ACP => 11-methyl-trans-dodec-2-enoyl-ACP + H2O  (cytoplasm)
   MetaNetX MNXR27672

26. 11-methyl-trans-dodec-2-enoyl-ACPNAD+ oxidoreductase (A-specific) (EAR11M12x), EC 1.3.1.9
   11-methyl-trans-dodec-2-enoyl-ACP + H+ + NADH => 11-methyl-dodecanoyl-ACP + NAD+  (cytoplasm)
   MetaNetX MNXR27716

27. 11-methyl-dodecanoyl-ACPmalonyl-[acyl-carrier-protein] C-acyltransferase (decarboxylating) (3OAS11M12), EC 2.3.1.41
   11-methyl-dodecanoyl-ACP + H+ + Malonyl-[acyl-carrier protein] => 13-methyl-3-oxo-tetra-decanoyl-ACP + acyl carrier protein + CO2  (cytoplasm)
   Genes: PPUBIRD1_RS07400 and (PPUBIRD1_RS18780 or PPUBIRD1_RS12455)
   MetaNetX MNXR47565

28. 13-methyl-3-oxo-tetra-decanoyl-ACPNADP+ oxidoreductase (3OAR13M14), EC 1.1.1.100
   13-methyl-3-oxo-tetra-decanoyl-ACP + H+ + NADPH <=> 13-methyl-3-hydroxy-tetra-decanoyl-ACP + NADP+  (cytoplasm)
   Genes: PPUBIRD1_RS03175 or PPUBIRD1_RS03890 or PPUBIRD1_RS16145 or PPUBIRD1_RS12375 or PPUBIRD1_RS14815 or PPUBIRD1_RS10615 or PPUBIRD1_RS15900 or PPUBIRD1_RS18790 or PPUBIRD1_RS00190 or PPUBIRD1_RS12355 or PPUBIRD1_RS17625 or PPUBIRD1_RS16095
   MetaNetX MNXR27675

29. 13-methyl-3-hydroxy-tetra-decanoyl-ACP hydro-lyase (3HAD13M14), EC 4.2.1.59
   13-methyl-3-hydroxy-tetra-decanoyl-ACP => 13-methyl-trans-tetra-dec-2-enoyl-ACP + H2O  (cytoplasm)
   MetaNetX MNXR27676

30. 13-methyl-trans-tetra-dec-2-enoyl-ACPNAD+ oxidoreductase (A-specific) (EAR13M14x), EC 1.3.1.9
   13-methyl-trans-tetra-dec-2-enoyl-ACP + H+ + NADH => 13-methyl-tetra-decanoyl-ACP + NAD+  (cytoplasm)
   MetaNetX MNXR27717

31. 13-methyl-tetra-decanoyl-ACPmalonyl-[acyl-carrier-protein] C-acyltransferase (decarboxylating) (3OAS13M14), EC 2.3.1.41
   13-methyl-tetra-decanoyl-ACP + H+ + Malonyl-[acyl-carrier protein] => 15-methyl-3-oxo-hexa-decanoyl-ACP + acyl carrier protein + CO2  (cytoplasm)
   Genes: (PPUBIRD1_RS12455 or PPUBIRD1_RS18780) and PPUBIRD1_RS07400
   MetaNetX MNXR47566

32. 15-methyl-3-oxo-hexa-decanoyl-ACPNADP+ oxidoreductase (3OAR15M16), EC 1.1.1.100
   15-methyl-3-oxo-hexa-decanoyl-ACP + H+ + NADPH <=> 15-methyl-3-hydroxy-hexa-decanoyl-ACP + NADP+  (cytoplasm)
   Genes: PPUBIRD1_RS12375 or PPUBIRD1_RS03890 or PPUBIRD1_RS16145 or PPUBIRD1_RS03175 or PPUBIRD1_RS16095 or PPUBIRD1_RS17625 or PPUBIRD1_RS15900 or PPUBIRD1_RS18790 or PPUBIRD1_RS12355 or PPUBIRD1_RS00190 or PPUBIRD1_RS14815 or PPUBIRD1_RS10615
   MetaNetX MNXR27679

33. 15-methyl-3-hydroxy-hexa-decanoyl-ACP hydro-lyase (3HAD15M16), EC 4.2.1.59
   15-methyl-3-hydroxy-hexa-decanoyl-ACP => 15-methyl-trans-hexa-dec-2-enoyl-ACP + H2O  (cytoplasm)
   MetaNetX MNXR27680

34. 15-methyl-trans-hexa-dec-2-enoyl-ACPNAD+ oxidoreductase (A-specific) (EAR15M16x), EC 1.3.1.9
   15-methyl-trans-hexa-dec-2-enoyl-ACP + H+ + NADH => 15-methyl-hexa-decanoyl-ACP + NAD+  (cytoplasm)
   MetaNetX MNXR27718

35. 4-methyl-3-oxo-hexanoyl-ACPmalonyl-[acyl-carrier-protein] C-acyltransferase (decarboxylating) (3OAS4M3O6), EC 2.3.1.41
   2-methylbutanoyl-ACP,2-methylbutyryl-ACP + H+ + Malonyl-[acyl-carrier protein] => 4-methyl-3-oxo-hexanoyl-ACP + acyl carrier protein + CO2  (cytoplasm)
   Genes: PPUBIRD1_RS07400 and (PPUBIRD1_RS18780 or PPUBIRD1_RS12455)
   MetaNetX MNXR47554

36. 4-methyl-3-oxo-hexanoyl-ACPNADP+ oxidoreductase (3OAR4M6), EC 1.1.1.100
   4-methyl-3-oxo-hexanoyl-ACP + H+ + NADPH <=> 4-methyl-3-hydroxy-hexanoyl-ACP + NADP+  (cytoplasm)
   Genes: PPUBIRD1_RS10615 or PPUBIRD1_RS14815 or PPUBIRD1_RS18790 or PPUBIRD1_RS15900 or PPUBIRD1_RS00190 or PPUBIRD1_RS12355 or PPUBIRD1_RS17625 or PPUBIRD1_RS16095 or PPUBIRD1_RS03175 or PPUBIRD1_RS03890 or PPUBIRD1_RS16145 or PPUBIRD1_RS12375
   MetaNetX MNXR27634

37. 4-methyl-3-hydroxy-hexanoyl-ACP hydro-lyase (3HAD4M6), EC 4.2.1.59
   4-methyl-3-hydroxy-hexanoyl-ACP => 4-methyl-trans-hex-2-enoyl-ACP + H2O  (cytoplasm)
   MetaNetX MNXR27635

38. 4mthex2eACP[c][e]:nad[c]P+ oxidoreductase (A-specific) (EAR4M6), EC 1.3.1.10
   4-methyl-trans-hex-2-enoyl-ACP + H+ + NADPH => 4-methyl-hexanoyl-ACP + NADP+  (cytoplasm)
   MetaNetX MNXR27636

39. 4-methyl-hexanoyl-ACPmalonyl-[acyl-carrier-protein] C-acyltransferase (decarboxylating) (3OAS4M6), EC 2.3.1.41
   4-methyl-hexanoyl-ACP + H+ + Malonyl-[acyl-carrier protein] => 6-methyl-3-oxo-octanoyl-ACP + acyl carrier protein + CO2  (cytoplasm)
   Genes: (PPUBIRD1_RS12455 or PPUBIRD1_RS18780) and PPUBIRD1_RS07400
   MetaNetX MNXR47555

40. 6-methyl-3-oxo-octanoyl-ACPNADP+ oxidoreductase (3OAR6M8), EC 1.1.1.100
   6-methyl-3-oxo-octanoyl-ACP + H+ + NADPH <=> 6-methyl-3-hydroxy-octanoyl-ACP + NADP+  (cytoplasm)
   Genes: PPUBIRD1_RS03175 or PPUBIRD1_RS16145 or PPUBIRD1_RS03890 or PPUBIRD1_RS12375 or PPUBIRD1_RS14815 or PPUBIRD1_RS10615 or PPUBIRD1_RS18790 or PPUBIRD1_RS00190 or PPUBIRD1_RS15900 or PPUBIRD1_RS12355 or PPUBIRD1_RS17625 or PPUBIRD1_RS16095
   MetaNetX MNXR27638

41. 6-methyl-3-hydroxy-octanoyl-ACP hydro-lyase (3HAD6M8), EC 4.2.1.59
   6-methyl-3-hydroxy-octanoyl-ACP => 6-methyl-trans-oct-2-enoyl-ACP + H2O  (cytoplasm)
   MetaNetX MNXR27639

42. 6-methyl-trans-oct-2-enoyl-ACPNAD+ oxidoreductase (A-specific) (EAR6M8x), EC 1.3.1.9
   6-methyl-trans-oct-2-enoyl-ACP + H+ + NADH => 6-methyl-octanoyl-ACP + NAD+  (cytoplasm)
   MetaNetX MNXR27708

43. 6-methyl-octanoyl-ACPmalonyl-[acyl-carrier-protein] C-acyltransferase (decarboxylating) (3OAS6M8), EC 2.3.1.41
   6-methyl-octanoyl-ACP + H+ + Malonyl-[acyl-carrier protein] => 8-methyl-3-oxo-decanoyl-ACP + acyl carrier protein + CO2  (cytoplasm)
   Genes: (PPUBIRD1_RS12455 or PPUBIRD1_RS18780) and PPUBIRD1_RS07400
   MetaNetX MNXR47556

44. 8-methyl-3-oxo-decanoyl-ACPNADP+ oxidoreductase (3OAR8M10), EC 1.1.1.100
   8-methyl-3-oxo-decanoyl-ACP + H+ + NADPH <=> 8-methyl-3-hydroxy-decanoyl-ACP + NADP+  (cytoplasm)
   Genes: PPUBIRD1_RS16095 or PPUBIRD1_RS18790 or PPUBIRD1_RS15900 or PPUBIRD1_RS00190 or PPUBIRD1_RS12355 or PPUBIRD1_RS14815 or PPUBIRD1_RS10615 or PPUBIRD1_RS17625 or PPUBIRD1_RS12375 or PPUBIRD1_RS03175 or PPUBIRD1_RS03890 or PPUBIRD1_RS16145
   MetaNetX MNXR27642

45. 8-methyl-3-hydroxy-decanoyl-ACP hydro-lyase (3HAD8M10), EC 4.2.1.59
   8-methyl-3-hydroxy-decanoyl-ACP => 8-methyl-trans-dec-2-enoyl-ACP + H2O  (cytoplasm)
   MetaNetX MNXR27643

46. 8-methyl-trans-dec-2-enoyl-ACPNAD+ oxidoreductase (A-specific) (EAR8M10x), EC 1.3.1.9
   8-methyl-trans-dec-2-enoyl-ACP + H+ + NADH => 8-methyl-decanoyl-ACP + NAD+  (cytoplasm)
   MetaNetX MNXR27709

47. 8-methyl-decanoyl-ACPmalonyl-[acyl-carrier-protein] C-acyltransferase (decarboxylating) (3OAS8M10), EC 2.3.1.41
   8-methyl-decanoyl-ACP + H+ + Malonyl-[acyl-carrier protein] => 10-methyl-3-oxo-dodecanoyl-ACP + acyl carrier protein + CO2  (cytoplasm)
   Genes: (PPUBIRD1_RS18780 or PPUBIRD1_RS12455) and PPUBIRD1_RS07400
   MetaNetX MNXR47557

48. 10-methyl-3-oxo-dodecanoyl-ACPNADP+ oxidoreductase (3OAR10M12), EC 1.1.1.100
   10-methyl-3-oxo-dodecanoyl-ACP + H+ + NADPH <=> 10-methyl-3-hydroxy-dodecanoyl-ACP + NADP+  (cytoplasm)
   Genes: PPUBIRD1_RS12375 or PPUBIRD1_RS03890 or PPUBIRD1_RS16145 or PPUBIRD1_RS03175 or PPUBIRD1_RS16095 or PPUBIRD1_RS17625 or PPUBIRD1_RS14815 or PPUBIRD1_RS10615 or PPUBIRD1_RS12355 or PPUBIRD1_RS18790 or PPUBIRD1_RS15900 or PPUBIRD1_RS00190
   MetaNetX MNXR27646

49. 10-methyl-3-hydroxy-dodecanoyl-ACP hydro-lyase (3HAD10M12), EC 4.2.1.59
   10-methyl-3-hydroxy-dodecanoyl-ACP => 10-methyl-trans-dodec-2-enoyl-ACP + H2O  (cytoplasm)
   MetaNetX MNXR27647

50. 10mtddec2eACP[c][e]:nad[c]P+ oxidoreductase (A-specific) (EAR10M12), EC 1.3.1.10
   10-methyl-trans-dodec-2-enoyl-ACP + H+ + NADPH => 10-methyl-dodecanoyl-ACP + NADP+  (cytoplasm)
   MetaNetX MNXR27648

51. 10-methyl-dodecanoyl-ACPmalonyl-[acyl-carrier-protein] C-acyltransferase (decarboxylating) (3OAS10M12), EC 2.3.1.41
   10-methyl-dodecanoyl-ACP + H+ + Malonyl-[acyl-carrier protein] => 12-methyl-3-oxo-tetra-decanoyl-ACP + acyl carrier protein + CO2  (cytoplasm)
   Genes: PPUBIRD1_RS07400 and (PPUBIRD1_RS18780 or PPUBIRD1_RS12455)
   MetaNetX MNXR47558

52. 12-methyl-3-oxo-tetra-decanoyl-ACPNADP+ oxidoreductase (3OAR12M14), EC 1.1.1.100
   12-methyl-3-oxo-tetra-decanoyl-ACP + H+ + NADPH <=> 12-methyl-3-hydroxy-tetra-decanoyl-ACP + NADP+  (cytoplasm)
   Genes: PPUBIRD1_RS12375 or PPUBIRD1_RS03890 or PPUBIRD1_RS16145 or PPUBIRD1_RS03175 or PPUBIRD1_RS16095 or PPUBIRD1_RS17625 or PPUBIRD1_RS18790 or PPUBIRD1_RS15900 or PPUBIRD1_RS00190 or PPUBIRD1_RS12355 or PPUBIRD1_RS14815 or PPUBIRD1_RS10615
   MetaNetX MNXR27650

53. 12-methyl-3-hydroxy-tetra-decanoyl-ACP hydro-lyase (3HAD12M14), EC 4.2.1.59
   12-methyl-3-hydroxy-tetra-decanoyl-ACP => 12-methyl-trans-tetra-dec-2-enoyl-ACP + H2O  (cytoplasm)
   MetaNetX MNXR27651

54. 12-methyl-trans-tetra-dec-2-enoyl-ACPNAD+ oxidoreductase (A-specific) (EAR12M14x), EC 1.3.1.9
   12-methyl-trans-tetra-dec-2-enoyl-ACP + H+ + NADH => 12-methyl-tetra-decanoyl-ACP + NAD+  (cytoplasm)
   MetaNetX MNXR27711

55. 12-methyl-tetra-decanoyl-ACPmalonyl-[acyl-carrier-protein] C-acyltransferase (decarboxylating) (3OAS12M14), EC 2.3.1.41
   12-methyl-tetra-decanoyl-ACP + H+ + Malonyl-[acyl-carrier protein] => 14-methyl-3-oxo-hexa-decanoyl-ACP + acyl carrier protein + CO2  (cytoplasm)
   Genes: PPUBIRD1_RS07400 and (PPUBIRD1_RS18780 or PPUBIRD1_RS12455)
   MetaNetX MNXR47559

56. 14-methyl-3-oxo-hexa-decanoyl-ACPNADP+ oxidoreductase (3OAR14M16), EC 1.1.1.100
   14-methyl-3-oxo-hexa-decanoyl-ACP + H+ + NADPH <=> 14-methyl-3-hydroxy-hexa-decanoyl-ACP + NADP+  (cytoplasm)
   Genes: PPUBIRD1_RS17625 or PPUBIRD1_RS14815 or PPUBIRD1_RS10615 or PPUBIRD1_RS18790 or PPUBIRD1_RS00190 or PPUBIRD1_RS15900 or PPUBIRD1_RS12355 or PPUBIRD1_RS16095 or PPUBIRD1_RS03890 or PPUBIRD1_RS16145 or PPUBIRD1_RS03175 or PPUBIRD1_RS12375
   MetaNetX MNXR27654

57. 14-methyl-3-hydroxy-hexa-decanoyl-ACP hydro-lyase (3HAD14M16), EC 4.2.1.59
   14-methyl-3-hydroxy-hexa-decanoyl-ACP => 14-methyl-trans-hexa-dec-2-enoyl-ACP + H2O  (cytoplasm)
   MetaNetX MNXR27655

58. 14mtpalm2eACP[c][e]:nad[c]P+ oxidoreductase (A-specific) (EAR14M16), EC 1.3.1.10
   14-methyl-trans-hexa-dec-2-enoyl-ACP + H+ + NADPH => 14-methyl-hexa-decanoyl-ACP + NADP+  (cytoplasm)
   MetaNetX MNXR27656

59. 4-methyl-pentanoyl-ACPmalonyl-[acyl-carrier-protein] C-acyltransferase (decarboxylating) (3OAS4M5), EC 2.3.1.41
   4-methyl-pentanoyl-ACP + H+ + Malonyl-[acyl-carrier protein] => 6-methyl-3-oxo-heptanoyl-ACP + acyl carrier protein + CO2  (cytoplasm)
   Genes: PPUBIRD1_RS07400 and (PPUBIRD1_RS18780 or PPUBIRD1_RS12455)
   MetaNetX MNXR47569

60. 6-methyl-3-oxo-heptanoyl-ACPNADP+ oxidoreductase (3OAR6M7), EC 1.1.1.100
   6-methyl-3-oxo-heptanoyl-ACP + H+ + NADPH <=> 6-methyl-3-hydroxy-heptanoyl-ACP + NADP+  (cytoplasm)
   Genes: PPUBIRD1_RS17625 or PPUBIRD1_RS10615 or PPUBIRD1_RS14815 or PPUBIRD1_RS18790 or PPUBIRD1_RS15900 or PPUBIRD1_RS00190 or PPUBIRD1_RS12355 or PPUBIRD1_RS16095 or PPUBIRD1_RS03890 or PPUBIRD1_RS16145 or PPUBIRD1_RS03175 or PPUBIRD1_RS12375
   MetaNetX MNXR27688

61. 6-methyl-heptanoyl-ACPmalonyl-[acyl-carrier-protein] C-acyltransferase (decarboxylating) (3OAS6M7), EC 2.3.1.41
   6-methyl-heptanoyl-ACP + H+ + Malonyl-[acyl-carrier protein] => 8-methyl-3-oxo-nonanoyl-ACP + acyl carrier protein + CO2  (cytoplasm)
   Genes: (PPUBIRD1_RS12455 or PPUBIRD1_RS18780) and PPUBIRD1_RS07400
   MetaNetX MNXR47570

62. 8-methyl-3-oxo-nonanoyl-ACPNADP+ oxidoreductase (3OAR8M9), EC 1.1.1.100
   8-methyl-3-oxo-nonanoyl-ACP + H+ + NADPH <=> 8-methyl-3-hydroxy-nonanoyl-ACP + NADP+  (cytoplasm)
   Genes: PPUBIRD1_RS03175 or PPUBIRD1_RS03890 or PPUBIRD1_RS16145 or PPUBIRD1_RS12375 or PPUBIRD1_RS14815 or PPUBIRD1_RS10615 or PPUBIRD1_RS15900 or PPUBIRD1_RS18790 or PPUBIRD1_RS12355 or PPUBIRD1_RS00190 or PPUBIRD1_RS17625 or PPUBIRD1_RS16095
   MetaNetX MNXR27692

63. 8-methyl-nonanoyl-ACPmalonyl-[acyl-carrier-protein] C-acyltransferase (decarboxylating) (3OAS8M9), EC 2.3.1.41
   8-methyl-nonanoyl-ACP + H+ + Malonyl-[acyl-carrier protein] => 10-methyl-3-oxo-undecanoyl-ACP + acyl carrier protein + CO2  (cytoplasm)
   Genes: (PPUBIRD1_RS18780 or PPUBIRD1_RS12455) and PPUBIRD1_RS07400
   MetaNetX MNXR47571